One subsystem of Lactobacillus plantarum strain Lp510 (Tjmoutinho/Lactobacillus), a genome-scale metabolic model of Lactiplantibacillus plantarum: 18 reactions and 5 genes.
The model file names no subsystems; reactions are grouped by the subsystem or pathway that their identifiers have in BiGG, VMH, KEGG or MetaCyc, so a group may be only a fragment of its pathway.

- NADH + 2 H+ + (2E)-Dodecenoyl-[acp] => NAD + Dodecanoyl-ACP in the cytosol. Dodecanoyl-[acyl-carrier protein]:malonyl-CoA C-acyltransferase(decarboxylating, oxoacyl- and enoyl-reducing) (EC 1.3.1.9, 2.3.1.86), encoded by 1590_._587_._peg_._926.
- Dodecanoyl-ACP + Malonyl-acyl-carrierprotein- => CO2 + 3-oxotetradecanoyl-acp + ACP in the cytosol. dodecanoyl-[acyl-carrier-protein]:malonyl-[acyl-carrier-protein] C-acyltransferase (decarboxylating) (EC 2.3.1.179, 2.3.1.180, 2.3.1.41), encoded by (1590_._587_._peg_._3141 or 1590_._587_._peg_._916) and 1590_._587_._peg_._920.
- CoA + H+ + hexadecanoyl-acp <=> Palmitoyl-CoA + ACP in the cytosol. [Acyl-carrier-protein] acetyltransferase, encoded by 1590_._587_._peg_._918.
- H+ + Malonyl-CoA + ACP <=> CoA + Malonyl-acyl-carrierprotein- in the cytosol. Malonyl-CoA:[acyl-carrier-protein] S-malonyltransferase (EC 2.3.1.39, 2.3.1.85, 2.3.1.86), encoded by 1590_._587_._peg_._918.
- Butyryl-ACP + Malonyl-acyl-carrierprotein- => CO2 + 3-Oxohexanoyl-[acp] + ACP in the cytosol. butyryl-[acyl-carrier protein]:malonyl-[acyl-carrier-protein] C-acyltransferase (decarboxylating) (EC 2.3.1.179, 2.3.1.180, 2.3.1.41), encoded by (1590_._587_._peg_._3141 or 1590_._587_._peg_._916) and 1590_._587_._peg_._920.
- Acetyl-CoA + ACP <=> CoA + Acetyl-ACP in the cytosol. acetyl-CoA:[acyl-carrier-protein] S-acetyltransferase (EC 2.3.1.179, 2.3.1.180, 2.3.1.38), encoded by (1590_._587_._peg_._3141 or 1590_._587_._peg_._916) and 1590_._587_._peg_._920.
- Malonyl-acyl-carrierprotein- + Acetyl-ACP => CO2 + Acetoacetyl-ACP + ACP in the cytosol. Acyl-[acyl-carrier-protein]:malonyl-[acyl-carrier-protein] C-acyltransferase (decarboxylating) (EC 2.3.1.179, 2.3.1.180, 2.3.1.41), encoded by (1590_._587_._peg_._3141 or 1590_._587_._peg_._916) and 1590_._587_._peg_._920.
- H+ + Hexanoyl-ACP + Malonyl-acyl-carrierprotein- => CO2 + 3-oxooctanoyl-acp + ACP in the cytosol. hexanoyl-[acyl-carrier protein]:malonyl-[acyl-carrier-protein] C-acyltransferase (decarboxylating) (EC 2.3.1.179, 2.3.1.180, 2.3.1.41), encoded by (1590_._587_._peg_._3141 or 1590_._587_._peg_._916) and 1590_._587_._peg_._920.
- Decanoyl-ACP + Malonyl-acyl-carrierprotein- => CO2 + 3-oxododecanoyl-acp + ACP in the cytosol. Decanoyl-[acyl-carrier protein]:malonyl-[acyl-carrier-protein] C-acyltransferase (decarboxylating) (EC 2.3.1.179, 2.3.1.180, 2.3.1.41), encoded by (1590_._587_._peg_._3141 or 1590_._587_._peg_._916) and 1590_._587_._peg_._920.
- Myristoyl-ACP + Malonyl-acyl-carrierprotein- => CO2 + 3-oxohexadecanoyl-acp + ACP in the cytosol. Tetradecanoyl-[acyl-carrier protein]:malonyl-[acyl-carrier-protein] C-acyltransferase (decarboxylating) (EC 2.3.1.179, 2.3.1.180, 2.3.1.41), encoded by (1590_._587_._peg_._3141 or 1590_._587_._peg_._916) and 1590_._587_._peg_._920.
- Octanoyl-ACP + Malonyl-acyl-carrierprotein- => CO2 + 3-oxodecanoyl-acp + ACP in the cytosol. Octanoyl-[acyl-carrier protein]:malonyl-[acyl-carrier-protein] C-acyltransferase (decarboxylating) (EC 2.3.1.179, 2.3.1.180, 2.3.1.41), encoded by (1590_._587_._peg_._3141 or 1590_._587_._peg_._916) and 1590_._587_._peg_._920.
- NADH + 2 H+ + (2E)-Decenoyl-[acp] => NAD + Decanoyl-ACP in the cytosol. Decanoyl-[acyl-carrier protein]:malonyl-CoA C-acyltransferase(decarboxylating, oxoacyl- and enoyl-reducing) (EC 1.3.1.9, 2.3.1.86), encoded by 1590_._587_._peg_._926.
- NADH + 2 H+ + But-2-enoyl-[acyl-carrier protein] => NAD + Butyryl-ACP in the cytosol. Butyryl-[acyl-carrier protein]:malonyl-CoA C-acyltransferase(decarboxylating, oxoacyl- and enoyl-reducing) (EC 1.3.1.9, 2.3.1.86), encoded by 1590_._587_._peg_._926.
- NADH + H+ + (2E)-Octadecenoyl-[acp] <=> NAD + Stearoyl-[acyl-carrier protein] in the cytosol. rxn07579 (EC 1.3.1.-, 1.3.1.9), encoded by 1590_._587_._peg_._926.
- NADH + H+ + (2E)-Octenoyl-[acp] => NAD + Octanoyl-ACP in the cytosol. Octanoyl-[acyl-carrier protein]:malonyl-CoA C-acyltransferase(decarboxylating, oxoacyl- and enoyl-reducing) (EC 1.3.1.9, 2.3.1.86), encoded by 1590_._587_._peg_._926.
- NADH + H+ + (2E)-Hexadecenoyl-[acp] => NAD + hexadecanoyl-acp in the cytosol. Hexadecanoyl-[acyl-carrier protein]:malonyl-CoA C-acyltransferase(decarboxylating, oxoacyl- and enoyl-reducing) (EC 1.3.1.9, 2.3.1.86), encoded by 1590_._587_._peg_._926.
- NADH + 2 H+ + (2E)-Tetradecenoyl-[acp] => NAD + Myristoyl-ACP in the cytosol. Tetradecanoyl-[acyl-carrier protein]:malonyl-CoA C-acyltransferase(decarboxylating, oxoacyl- and enoyl-reducing) (EC 1.3.1.9, 2.3.1.86), encoded by 1590_._587_._peg_._926.
- NADH + H+ + (2E)-Hexenoyl-[acp] => NAD + Hexanoyl-ACP in the cytosol. Hexanoyl-[acyl-carrier protein]:malonyl-CoA C-acyltransferase(decarboxylating, oxoacyl- and enoyl-reducing) (EC 1.3.1.9, 2.3.1.86), encoded by 1590_._587_._peg_._926.

Subsystem: Fatty acid biosynthesis